A KEGG organism pathway
Organism: Indicator indicator (greater honeyguide) (Eukaryotes > Animals > Birds > other Telluraves)
Derived from the reference map by orthology, which does not show that the pathway is active here.
Only part of this genome's gene assignments is listed here.

Reaction sequence 1 (genes listed for only part of it)
1. Glycerone phosphate <=> D-Glyceraldehyde 3-phosphate. D-Glyceraldehyde 3-phosphate <=> Glycerone phosphate (R01015, EC 5.3.1.1). Catalysed by triosephosphate isomerase (TIM): TPI1 (128971214).
2. D-Glyceraldehyde 3-phosphate <=> 3-Phospho-D-glyceroyl phosphate. D-Glyceraldehyde 3-phosphate + Orthophosphate + NAD+ <=> 3-Phospho-D-glyceroyl phosphate + NADH + H+ (R01061, EC 1.2.1.12). Catalysed by glyceraldehyde 3-phosphate dehydrogenase (phosphorylating): GAPDH (128971482).
3. 3-Phospho-D-glyceroyl phosphate <=> 3-Phospho-D-glycerate. ATP + 3-Phospho-D-glycerate <=> ADP + 3-Phospho-D-glyceroyl phosphate (R01512, EC 2.7.2.3). Catalysed by phosphoglycerate kinase: PGK1 (128972497).
4. 3-Phospho-D-glycerate <=> 2-Phospho-D-glycerate. 2-Phospho-D-glycerate <=> 3-Phospho-D-glycerate (R01518, EC 5.4.2.11). Catalysed by 2,3-bisphosphoglycerate-dependent phosphoglycerate mutase: PGAM1 (128967871).
5. 2-Phospho-D-glycerate <=> Phosphoenolpyruvate. Reaction R00658.
6. Phosphoenolpyruvate => Pyruvate. ATP + Pyruvate <=> ADP + Phosphoenolpyruvate (R00200, EC 2.7.1.40). Catalysed by pyruvate kinase: PKM (128972303).

Reaction sequence 2 (genes listed for only part of it)
1. Ammonia => Carbamoyl phosphate. Reaction R00149.
2. Carbamoyl phosphate + L-Ornithine => L-Citrulline. Carbamoyl phosphate + L-Ornithine <=> Orthophosphate + L-Citrulline (R01398, EC 2.1.3.3). Catalysed by ornithine carbamoyltransferase: OTC (128972947).
3. L-Citrulline + L-Aspartate => N-(L-Arginino)succinate. ATP + L-Citrulline + L-Aspartate <=> AMP + Diphosphate + N-(L-Arginino)succinate (R01954, EC 6.3.4.5). Catalysed by argininosuccinate synthase: ASS1 (128976262).
4. N-(L-Arginino)succinate => L-Arginine + Fumarate. Reaction R01086.
5. L-Arginine => L-Ornithine + Urea. L-Arginine + H2O <=> L-Ornithine + Urea (R00551, EC 3.5.3.1). Catalysed by arginase: ARG2 (128981404).

Reaction sequence 3 (genes listed for only part of it)
1. Oxaloacetate + Acetyl-CoA => Citrate. Reaction R00351.
2. Citrate => Isocitrate. Citrate <=> cis-Aconitate + H2O (R01325, EC 4.2.1.3). Catalysed by aconitate hydratase: ACO2 (128971024), ACO1 (128979160). Then: Isocitrate <=> cis-Aconitate + H2O (R01900, EC 4.2.1.3). Catalysed by aconitate hydratase: ACO2, ACO1. Alternatively: Citrate <=> Isocitrate (R01324, EC 4.2.1.3). Catalysed by aconitate hydratase: ACO2, ACO1.
3. Isocitrate => 2-Oxoglutarate. Isocitrate + NADP+ <=> Oxalosuccinate + NADPH + H+ (R01899, EC 1.1.1.42). Catalysed by isocitrate dehydrogenase: IDH1 (128966934), IDH2 (128972052). Then: Oxalosuccinate <=> 2-Oxoglutarate + CO2 (R00268, EC 1.1.1.42). Catalysed by isocitrate dehydrogenase: IDH1, IDH2. Alternatively: Isocitrate + NADP+ <=> 2-Oxoglutarate + CO2 + NADPH + H+ (R00267, EC 1.1.1.42). Catalysed by isocitrate dehydrogenase: IDH1, IDH2. Alternatively: Isocitrate + NAD+ <=> 2-Oxoglutarate + CO2 + NADH + H+ (R00709, EC 1.1.1.41). Catalysed by isocitrate dehydrogenase (NAD+): IDH3A (128972380), IDH3B (128974937).

Reaction sequence 4 (genes listed for only part of it)
1. 3-Phospho-D-glycerate <=> 3-Phosphonooxypyruvate. Reaction R01513.
2. 3-Phosphonooxypyruvate <=> O-Phospho-L-serine. O-Phospho-L-serine + 2-Oxoglutarate <=> 3-Phosphonooxypyruvate + L-Glutamate (R04173, EC 2.6.1.52). Catalysed by phosphoserine aminotransferase: PSAT1 (128979560).
3. O-Phospho-L-serine => L-Serine. O-Phospho-L-serine + H2O <=> L-Serine + Orthophosphate (R00582, EC 3.1.3.3). Catalysed by phosphoserine phosphatase: PSPH (128976942).

Reaction sequence 5 (genes listed for only part of it)
1. L-Glutamate => L-Glutamyl 5-phosphate. ATP + L-Glutamate <=> ADP + L-Glutamyl 5-phosphate (R00239, EC 2.7.2.11). Catalysed by delta-1-pyrroline-5-carboxylate synthetase: ALDH18A1 (128980568).
2. L-Glutamyl 5-phosphate => L-Glutamate 5-semialdehyde. L-Glutamate 5-semialdehyde + Orthophosphate + NADP+ <=> L-Glutamyl 5-phosphate + NADPH + H+ (R03313, EC 1.2.1.41). Catalysed by delta-1-pyrroline-5-carboxylate synthetase: ALDH18A1.
3. L-Glutamate 5-semialdehyde => (S)-1-Pyrroline-5-carboxylate. L-Glutamate 5-semialdehyde <=> (S)-1-Pyrroline-5-carboxylate + H2O (R03314). Non-enzymatic.
4. (S)-1-Pyrroline-5-carboxylate => L-Proline. Reaction R01251.

Further reactions
L-Methionine => S-Adenosyl-L-methionine. Orthophosphate + Diphosphate + S-Adenosyl-L-methionine <=> ATP + L-Methionine + H2O (R00177, EC 2.5.1.6). Catalysed by S-adenosylmethionine synthetase: MAT1A (128968250), MAT2B (128972957), 128979392, MAT2A (128980129).
D-Fructose 6-phosphate <=> D-Fructose 1,6-bisphosphate. ATP + D-Fructose 6-phosphate <=> ADP + D-Fructose 1,6-bisphosphate (R00756, EC 2.7.1.11). Catalysed by 6-phosphofructokinase 1: PFKL (128970877), PFKP (128973699).
D-Fructose 1,6-bisphosphate <=> D-Glyceraldehyde 3-phosphate. D-Fructose 1,6-bisphosphate <=> Glycerone phosphate + D-Glyceraldehyde 3-phosphate (R01068, EC 4.1.2.13). Catalysed by fructose-bisphosphate aldolase, class I: ALDOC (128976824), ALDOB (128979221).
Phenylpyruvate => L-Phenylalanine. L-Phenylalanine + 2-Oxoglutarate <=> Phenylpyruvate + L-Glutamate (R00694, EC 2.6.1.1). Catalysed by aspartate aminotransferase, mitochondrial: GOT2 (128973301).
3-(4-Hydroxyphenyl)pyruvate => L-Tyrosine. L-Tyrosine + 2-Oxoglutarate <=> 3-(4-Hydroxyphenyl)pyruvate + L-Glutamate (R00734, EC 2.6.1.1). Catalysed by aspartate aminotransferase, mitochondrial: GOT2.
L-Serine + L-Homocysteine => L-Cystathionine. L-Serine + L-Homocysteine <=> L-Cystathionine + H2O (R01290, EC 4.2.1.22). Catalysed by cystathionine beta-synthase: 128980695.
D-Ribose 5-phosphate => 5-Phospho-alpha-D-ribose 1-diphosphate. ATP + D-Ribose 5-phosphate <=> AMP + 5-Phospho-alpha-D-ribose 1-diphosphate (R01049, EC 2.7.6.1). Catalysed by ribose-phosphate pyrophosphokinase: PRPS1 (128972681), PRPS2 (128974548).
L-Aspartate <=> Oxaloacetate. L-Aspartate + 2-Oxoglutarate <=> Oxaloacetate + L-Glutamate (R00355, EC 2.6.1.1). Catalysed by aspartate aminotransferase, mitochondrial: GOT2.
L-Aspartate => L-Asparagine. ATP + L-Aspartate + L-Glutamine + H2O <=> AMP + Diphosphate + L-Asparagine + L-Glutamate (R00578, EC 6.3.5.4). Catalysed by asparagine synthase (glutamine-hydrolysing): ASNS (128970030).
L-Glutamate => L-Glutamine. ATP + L-Glutamate + Ammonia <=> ADP + Orthophosphate + L-Glutamine (R00253, EC 6.3.1.2). Catalysed by glutamine synthetase: GLUL (128969206), 128976275.

Name of this pathway: Biosynthesis of amino acids - Indicator indicator (greater honeyguide)
KEGG pathway iin01230
Class: Pathway map

Modules complete in this genome
PRPP biosynthesis, ribose-5P => PRPP (M00005)
